Pathway: RNA polymerase - Klebsiella pneumoniae subsp. pneumoniae KPNIH10
KEGG pathway kpc03020
Organism: Klebsiella pneumoniae subsp. pneumoniae KPNIH10 (Prokaryotes > Bacteria > Enterobacteria > Klebsiella)
Projected from a reference pathway through KEGG orthologs, so not all of it need apply to this organism.
Class: Genetic Information Processing > Transcription

[Genes]
  rpoB (KPNIH10_01105): DNA-directed RNA polymerase subunit beta [K03043; EC 2.7.7.6]
  KPNIH10_01110: DNA-directed RNA polymerase subunit beta' [K03046; EC 2.7.7.6]
  KPNIH10_24125: DNA-directed RNA polymerase subunit alpha [K03040; EC 2.7.7.6]
  rpoZ (KPNIH10_25670): DNA-directed RNA polymerase subunit omega [K03060; EC 2.7.7.6]
